superpathway of chorismate metabolism in an organism or community that the file does not name
Subsystem of bin14_IDBA_re-assembly_contigs.fa_assembly.RAST.mdl (vicru93/Community-scale-metabolic-modelling-in-AD), a genome-scale metabolic model of an organism or community that the file does not name. It holds 5 reactions and 3 genes.
The model file names no subsystems; reactions are grouped by the subsystem or pathway that their identifiers have in BiGG, VMH, KEGG or MetaCyc, so a group may be only a fragment of its pathway.

- H2O + GTP => Formate + H+ + 7,8-Dihydroneopterin 3'-triphosphate in the cytosol. GTP 7,8-8,9-dihydrolase (EC 3.5.4.16), encoded by bin14_IDBA_re-assembly_contigs.fa_assembly.RAST.CDS.645.
- 1-4-Dihydroxy-2-naphthoate + Farnesylfarnesylgeraniol => CO2 + PPi + 2-Demethylmenaquinol 8 in the cytosol. 1,4-dihydroxy-2-naphthoate octaprenyltransferase (EC 2.5.1.74), no gene assigned.
- S-Adenosyl-L-methionine + 2-Demethylmenaquinol 8 <=> S-Adenosyl-homocysteine + H+ + Menaquinol 8 in the cytosol. S-adenosylmethione:2-demthylmenaquinole methyltransferase (menaquinone 8) (EC 2.1.1.163), encoded by bin14_IDBA_re-assembly_contigs.fa_assembly.RAST.CDS.498 and bin14_IDBA_re-assembly_contigs.fa_assembly.RAST.CDS.498_mRNA.
- 2-Octaprenyl-3-methyl-5-hydroxy-6-methoxy-1,4-benzoquinol + S-Adenosyl-L-methionine => S-Adenosyl-homocysteine + H+ + Ubiquinol-8 in the cytosol. 5-demethylubiquinone-8 methyltransferase (EC 2.1.1.64), no gene assigned.
- S-Adenosyl-L-methionine + 2-Octaprenyl-6-methoxy-1,4-benzoquinol => S-Adenosyl-homocysteine + H+ + 2-Octaprenyl3-methyl-6-methoxy- 1,4-benzoquinol in the cytosol. 2-Octaprenyl-6-methoxy-benzoquinol methylase (EC 2.1.1.201), no gene assigned.

Genes: bin14_IDBA_re-assembly_contigs.fa_assembly.RAST.CDS.645, bin14_IDBA_re-assembly_contigs.fa_assembly.RAST.CDS.498, bin14_IDBA_re-assembly_contigs.fa_assembly.RAST.CDS.498_mRNA